The Consensus Genome-Scale Metabolic Model of Yeast (hongzhonglu/digital_cell_course): Pentose and glucuronate interconversions
Organism: Saccharomyces cerevisiae S288C
7 reactions and 3 genes.

1. arabinose reductase, EC 1.1.1.-, 1.1.1.21
   H+ + L-arabinose + NADPH => L-arabinitol + NADP(+)  (cytoplasm)
   Genes: GRE3 [YHR104W]

2. L-arabinitol:NAD+ 4-oxidoreductase (L-xylulose-forming), EC 1.1.1.12
   L-arabinitol + NAD => H+ + NADH + L-xylulose  (cytoplasm)
   Note: added after the Biolog update (PR #149); rhea:16381;D-arabinose_C Source | MetaNetX ID curated (PR #220)

3. Xylitol:NADP+ 4-oxidoreductase (L-xylulose-forming), EC 1.1.1.10
   H+ + NADPH + L-xylulose <=> NADP(+) + xylitol  (cytoplasm)
   Note: added after the Biolog update (PR #149); rhea:17025;D-arabinose_C Source

4. xylitol dehydrogenase (D-xyulose-forming), EC 1.1.1.9
   NAD + xylitol => D-xylulose + H+ + NADH  (cytoplasm)
   Genes: XYL2 [YLR070C]

5. xylulokinase, EC 2.7.1.17
   ATP + D-xylulose => ADP + D-xylulose 5-phosphate + H+  (cytoplasm)
   Genes: XKS1 [YGR194C]

6. xylose reductase, EC 1.1.1.-, 1.1.1.21
   D-xylose + H+ + NADPH => NADP(+) + xylitol  (cytoplasm)
   Genes: GRE3 [YHR104W]

7. D-arabinitol:NAT 4-oxidoreductase, EC 1.1.1.11
   NAD + D-arabinitol => D-xylulose + H+ + NADH  (cytoplasm)
   Note: added after the Biolog update (PR #149); rhea:17921;D-arabinose_C Source